Vitamin B6 metabolism in Onion yellows phytoplasma (strain OY-M)
Subsystem of Path2Models BMID000000141711, a genome-scale metabolic model of Onion yellows phytoplasma (strain OY-M). It holds 8 reactions and 2 genes.
The model assigns no subsystems; reactions are grouped by the KEGG pathway of their KEGG reaction, so a group may be only a fragment of its pathway. Arrows are two-way because the pipeline did not curate directions.

1. ATP:pyridoxal 5'-phosphotransferase (MNXR4534_i), EC 2.7.1.35
   H(+) + pyridoxamine 5'-phosphate(1-) + ADP <=> ATP + pyridoxaminium(1+)  (intracellular)
   Genes: PAM_434 or MetaCyc_GHF5_445_MONOMER

2. pyridoxamine-5'-phosphate phosphohydrolase (MNXR3064_i), EC 3.1.3.74
   H2O + pyridoxamine 5'-phosphate(1-) <=> pyridoxaminium(1+) + phosphate  (intracellular)
   Genes: PAM_434

3. ATP:pyridoxine 5'-phosphotransferase (MNXR4539_i), EC 2.7.1.-, 2.7.1.35
   H(+) + pyridoxine 5'-phosphate(2-) + ADP <=> ATP + pyridoxine  (intracellular)
   Genes: PAM_434 or MetaCyc_GHF5_445_MONOMER

4. pyridoxine-5'-phosphate phosphohydrolase (MNXR4141_i), EC 3.1.3.74
   H2O + pyridoxine 5'-phosphate(2-) <=> pyridoxine + phosphate  (intracellular)
   Genes: PAM_434

5. Pyridoxamine-5'-phosphate:oxygen oxidoreductase (deaminating) (MNXR4532_i), EC 1.4.3.5
   H2O + pyridoxamine 5'-phosphate(1-) + dioxygen <=> NH4(+) + pyridoxal 5'-phosphate + hydrogen peroxide  (intracellular)

6. ATP:pyridoxal 5'-phosphotransferase (MNXR4538_i), EC 2.7.1.35
   H(+) + pyridoxal 5'-phosphate + ADP <=> ATP + pyridoxal  (intracellular)
   Genes: PAM_434 or MetaCyc_GHF5_445_MONOMER

7. pyridoxal-5'-phosphate phosphohydrolase (MNXR4543_i), EC 3.1.3.74
   pyridoxal + phosphate <=> pyridoxal 5'-phosphate + H2O  (intracellular)
   Genes: PAM_434

8. Pyridoxine 5-phosphate:oxygen oxidoreductase (MNXR4138_i), EC 1.4.3.5
   dioxygen + pyridoxine 5'-phosphate(2-) <=> pyridoxal 5'-phosphate + hydrogen peroxide  (intracellular)

Genes: PAM_434, MetaCyc_GHF5_445_MONOMER